modelSCE_COL (edkerk/pcSecYeastSpecies): Reactions with no subsystem (part 104 of 122)
Organism: Saccharomyces cerevisiae S288C
21256 reactions and 874 genes.

reaction | equation | compartment | EC | gene rule | PMID
r_YPL234C_peptide_translation | 662 H2O + 331 ATP + 331 GTP + 17 Ala-tRNA(Ala) + 3 Arg-tRNA(Arg) + 4 Asn-tRNA(Asn) + 2 Asp-tRNA(Asp) + 5 Cys-tRNA(Cys) + 2 Gln-tRNA(Gln) + 4 Glu-tRNA(Glu) + 22 Gly-tRNA(Gly) + 2 His-tRNA(His) + 16 Ile-tRNA(Ile) + 21 Leu-tRNA(Leu) + 4 Lys-tRNA(Lys) + 9 Met-tRNA(Met) + 9 Phe-tRNA(Phe) + 6 Pro-tRNA(Pro) + 12 Ser-tRNA(Ser) + 6 Thr-tRNA(Thr) + 7 Tyr-tRNA(Tyr) + 14 Val-tRNA(Val) -> 662 H+ + 662 phosphate + 331 ADP + 331 GDP + 17 tRNA(Ala) + 3 tRNA(Arg) + 4 tRNA(Asn) + 2 tRNA(Asp) + 5 tRNA(Cys) + 2 tRNA(Gln) + 4 tRNA(Glu) + 22 tRNA(Gly) + 2 tRNA(His) + 16 tRNA(Ile) + 21 tRNA(Leu) + 4 tRNA(Lys) + 9 tRNA(Met) + 9 tRNA(Phe) + 6 tRNA(Pro) + 12 tRNA(Ser) + 6 tRNA(Thr) + 7 tRNA(Tyr) + 14 tRNA(Val) + YPL234C_peptide | cytoplasm | - | - | -
r_YPL244C_peptide_translation | 1362 H2O + 681 ATP + 681 GTP + 21 Ala-tRNA(Ala) + 6 Arg-tRNA(Arg) + 14 Asn-tRNA(Asn) + 9 Asp-tRNA(Asp) + 5 Cys-tRNA(Cys) + 15 Gln-tRNA(Gln) + 6 Glu-tRNA(Glu) + 23 Gly-tRNA(Gly) + 4 His-tRNA(His) + 25 Ile-tRNA(Ile) + 44 Leu-tRNA(Leu) + 29 Lys-tRNA(Lys) + 18 Met-tRNA(Met) + 20 Phe-tRNA(Phe) + 10 Pro-tRNA(Pro) + 25 Ser-tRNA(Ser) + 22 Thr-tRNA(Thr) + 9 Trp-tRNA(Trp) + 11 Tyr-tRNA(Tyr) + 24 Val-tRNA(Val) -> 1362 H+ + 1362 phosphate + 681 ADP + 681 GDP + 21 tRNA(Ala) + 6 tRNA(Arg) + 14 tRNA(Asn) + 9 tRNA(Asp) + 5 tRNA(Cys) + 15 tRNA(Gln) + 6 tRNA(Glu) + 23 tRNA(Gly) + 4 tRNA(His) + 25 tRNA(Ile) + 44 tRNA(Leu) + 29 tRNA(Lys) + 18 tRNA(Met) + 20 tRNA(Phe) + 10 tRNA(Pro) + 25 tRNA(Ser) + 22 tRNA(Thr) + 9 tRNA(Trp) + 11 tRNA(Tyr) + 24 tRNA(Val) + YPL244C_peptide | cytoplasm | - | - | -
r_YPL252C_peptide_translation | 694 H2O + 347 ATP + 347 GTP + 10 Ala-tRNA(Ala) + 8 Arg-tRNA(Arg) + 8 Asn-tRNA(Asn) + 13 Asp-tRNA(Asp) + 6 Cys-tRNA(Cys) + 4 Gln-tRNA(Gln) + 10 Glu-tRNA(Glu) + 12 Gly-tRNA(Gly) + 6 His-tRNA(His) + 11 Ile-tRNA(Ile) + 18 Leu-tRNA(Leu) + 9 Lys-tRNA(Lys) + 6 Met-tRNA(Met) + 5 Phe-tRNA(Phe) + 8 Pro-tRNA(Pro) + 12 Ser-tRNA(Ser) + 17 Thr-tRNA(Thr) + 4 Tyr-tRNA(Tyr) + 6 Val-tRNA(Val) -> 694 H+ + 694 phosphate + 347 ADP + 347 GDP + 10 tRNA(Ala) + 8 tRNA(Arg) + 8 tRNA(Asn) + 13 tRNA(Asp) + 6 tRNA(Cys) + 4 tRNA(Gln) + 10 tRNA(Glu) + 12 tRNA(Gly) + 6 tRNA(His) + 11 tRNA(Ile) + 18 tRNA(Leu) + 9 tRNA(Lys) + 6 tRNA(Met) + 5 tRNA(Phe) + 8 tRNA(Pro) + 12 tRNA(Ser) + 17 tRNA(Thr) + 4 tRNA(Tyr) + 6 tRNA(Val) + YPL252C_peptide | cytoplasm | - | - | -
r_YPL258C_peptide_translation | 2210 H2O + 1105 ATP + 1105 GTP + 43 Ala-tRNA(Ala) + 18 Arg-tRNA(Arg) + 27 Asn-tRNA(Asn) + 27 Asp-tRNA(Asp) + 17 Cys-tRNA(Cys) + 13 Gln-tRNA(Gln) + 43 Glu-tRNA(Glu) + 32 Gly-tRNA(Gly) + 14 His-tRNA(His) + 38 Ile-tRNA(Ile) + 53 Leu-tRNA(Leu) + 39 Lys-tRNA(Lys) + 8 Met-tRNA(Met) + 15 Phe-tRNA(Phe) + 27 Pro-tRNA(Pro) + 31 Ser-tRNA(Ser) + 35 Thr-tRNA(Thr) + 6 Trp-tRNA(Trp) + 25 Tyr-tRNA(Tyr) + 41 Val-tRNA(Val) -> 2210 H+ + 2210 phosphate + 1105 ADP + 1105 GDP + 43 tRNA(Ala) + 18 tRNA(Arg) + 27 tRNA(Asn) + 27 tRNA(Asp) + 17 tRNA(Cys) + 13 tRNA(Gln) + 43 tRNA(Glu) + 32 tRNA(Gly) + 14 tRNA(His) + 38 tRNA(Ile) + 53 tRNA(Leu) + 39 tRNA(Lys) + 8 tRNA(Met) + 15 tRNA(Phe) + 27 tRNA(Pro) + 31 tRNA(Ser) + 35 tRNA(Thr) + 6 tRNA(Trp) + 25 tRNA(Tyr) + 41 tRNA(Val) + YPL258C_peptide | cytoplasm | - | - | -
r_YPL262W_peptide_translation | 1958 H2O + 979 ATP + 979 GTP + 44 Ala-tRNA(Ala) + 15 Arg-tRNA(Arg) + 31 Asn-tRNA(Asn) + 15 Asp-tRNA(Asp) + 8 Cys-tRNA(Cys) + 26 Gln-tRNA(Gln) + 31 Glu-tRNA(Glu) + 37 Gly-tRNA(Gly) + 15 His-tRNA(His) + 30 Ile-tRNA(Ile) + 45 Leu-tRNA(Leu) + 35 Lys-tRNA(Lys) + 12 Met-tRNA(Met) + 22 Phe-tRNA(Phe) + 21 Pro-tRNA(Pro) + 34 Ser-tRNA(Ser) + 28 Thr-tRNA(Thr) + 2 Trp-tRNA(Trp) + 7 Tyr-tRNA(Tyr) + 31 Val-tRNA(Val) -> 1958 H+ + 1958 phosphate + 979 ADP + 979 GDP + 44 tRNA(Ala) + 15 tRNA(Arg) + 31 tRNA(Asn) + 15 tRNA(Asp) + 8 tRNA(Cys) + 26 tRNA(Gln) + 31 tRNA(Glu) + 37 tRNA(Gly) + 15 tRNA(His) + 30 tRNA(Ile) + 45 tRNA(Leu) + 35 tRNA(Lys) + 12 tRNA(Met) + 22 tRNA(Phe) + 21 tRNA(Pro) + 34 tRNA(Ser) + 28 tRNA(Thr) + 2 tRNA(Trp) + 7 tRNA(Tyr) + 31 tRNA(Val) + YPL262W_peptide | cytoplasm | - | - | -
r_YPL265W_peptide_translation | 2438 H2O + 1219 ATP + 1219 GTP + 45 Ala-tRNA(Ala) + 22 Arg-tRNA(Arg) + 25 Asn-tRNA(Asn) + 25 Asp-tRNA(Asp) + 9 Cys-tRNA(Cys) + 8 Gln-tRNA(Gln) + 23 Glu-tRNA(Glu) + 46 Gly-tRNA(Gly) + 5 His-tRNA(His) + 49 Ile-tRNA(Ile) + 57 Leu-tRNA(Leu) + 39 Lys-tRNA(Lys) + 17 Met-tRNA(Met) + 46 Phe-tRNA(Phe) + 23 Pro-tRNA(Pro) + 49 Ser-tRNA(Ser) + 29 Thr-tRNA(Thr) + 8 Trp-tRNA(Trp) + 37 Tyr-tRNA(Tyr) + 47 Val-tRNA(Val) -> 2438 H+ + 2438 phosphate + 1219 ADP + 1219 GDP + 45 tRNA(Ala) + 22 tRNA(Arg) + 25 tRNA(Asn) + 25 tRNA(Asp) + 9 tRNA(Cys) + 8 tRNA(Gln) + 23 tRNA(Glu) + 46 tRNA(Gly) + 5 tRNA(His) + 49 tRNA(Ile) + 57 tRNA(Leu) + 39 tRNA(Lys) + 17 tRNA(Met) + 46 tRNA(Phe) + 23 tRNA(Pro) + 49 tRNA(Ser) + 29 tRNA(Thr) + 8 tRNA(Trp) + 37 tRNA(Tyr) + 47 tRNA(Val) + YPL265W_peptide | cytoplasm | - | - | -
r_YPL268W_peptide_translation | 3482 H2O + 1741 ATP + 1741 GTP + 32 Ala-tRNA(Ala) + 48 Arg-tRNA(Arg) + 48 Asn-tRNA(Asn) + 45 Asp-tRNA(Asp) + 13 Cys-tRNA(Cys) + 39 Gln-tRNA(Gln) + 53 Glu-tRNA(Glu) + 34 Gly-tRNA(Gly) + 25 His-tRNA(His) + 69 Ile-tRNA(Ile) + 84 Leu-tRNA(Leu) + 73 Lys-tRNA(Lys) + 20 Met-tRNA(Met) + 47 Phe-tRNA(Phe) + 33 Pro-tRNA(Pro) + 77 Ser-tRNA(Ser) + 50 Thr-tRNA(Thr) + 9 Trp-tRNA(Trp) + 28 Tyr-tRNA(Tyr) + 43 Val-tRNA(Val) -> 3482 H+ + 3482 phosphate + 1741 ADP + 1741 GDP + 32 tRNA(Ala) + 48 tRNA(Arg) + 48 tRNA(Asn) + 45 tRNA(Asp) + 13 tRNA(Cys) + 39 tRNA(Gln) + 53 tRNA(Glu) + 34 tRNA(Gly) + 25 tRNA(His) + 69 tRNA(Ile) + 84 tRNA(Leu) + 73 tRNA(Lys) + 20 tRNA(Met) + 47 tRNA(Phe) + 33 tRNA(Pro) + 77 tRNA(Ser) + 50 tRNA(Thr) + 9 tRNA(Trp) + 28 tRNA(Tyr) + 43 tRNA(Val) + YPL268W_peptide | cytoplasm | - | - | -
r_YPL271W_peptide_translation | 254 H2O + 127 ATP + 127 GTP + 11 Ala-tRNA(Ala) + 3 Arg-tRNA(Arg) + 3 Asn-tRNA(Asn) + Asp-tRNA(Asp) + 4 Gln-tRNA(Gln) + 2 Glu-tRNA(Glu) + 2 Gly-tRNA(Gly) + 3 Ile-tRNA(Ile) + 4 Leu-tRNA(Leu) + 4 Lys-tRNA(Lys) + 2 Met-tRNA(Met) + Phe-tRNA(Phe) + 2 Pro-tRNA(Pro) + 7 Ser-tRNA(Ser) + 7 Thr-tRNA(Thr) + Trp-tRNA(Trp) + 4 Tyr-tRNA(Tyr) + 2 Val-tRNA(Val) -> 254 H+ + 254 phosphate + 127 ADP + 127 GDP + 11 tRNA(Ala) + 3 tRNA(Arg) + 3 tRNA(Asn) + tRNA(Asp) + 4 tRNA(Gln) + 2 tRNA(Glu) + 2 tRNA(Gly) + 3 tRNA(Ile) + 4 tRNA(Leu) + 4 tRNA(Lys) + 2 tRNA(Met) + tRNA(Phe) + 2 tRNA(Pro) + 7 tRNA(Ser) + 7 tRNA(Thr) + tRNA(Trp) + 4 tRNA(Tyr) + 2 tRNA(Val) + YPL271W_peptide | cytoplasm | - | - | -
r_YPL273W_peptide_translation | 1306 H2O + 653 ATP + 653 GTP + 16 Ala-tRNA(Ala) + 11 Arg-tRNA(Arg) + 24 Asn-tRNA(Asn) + 19 Asp-tRNA(Asp) + 6 Cys-tRNA(Cys) + 10 Gln-tRNA(Gln) + 23 Glu-tRNA(Glu) + 21 Gly-tRNA(Gly) + 5 His-tRNA(His) + 29 Ile-tRNA(Ile) + 29 Leu-tRNA(Leu) + 21 Lys-tRNA(Lys) + 6 Met-tRNA(Met) + 15 Phe-tRNA(Phe) + 16 Pro-tRNA(Pro) + 26 Ser-tRNA(Ser) + 16 Thr-tRNA(Thr) + 6 Trp-tRNA(Trp) + 12 Tyr-tRNA(Tyr) + 15 Val-tRNA(Val) -> 1306 H+ + 1306 phosphate + 653 ADP + 653 GDP + 16 tRNA(Ala) + 11 tRNA(Arg) + 24 tRNA(Asn) + 19 tRNA(Asp) + 6 tRNA(Cys) + 10 tRNA(Gln) + 23 tRNA(Glu) + 21 tRNA(Gly) + 5 tRNA(His) + 29 tRNA(Ile) + 29 tRNA(Leu) + 21 tRNA(Lys) + 6 tRNA(Met) + 15 tRNA(Phe) + 16 tRNA(Pro) + 26 tRNA(Ser) + 16 tRNA(Thr) + 6 tRNA(Trp) + 12 tRNA(Tyr) + 15 tRNA(Val) + YPL273W_peptide | cytoplasm | - | - | -
r_YPL274W_peptide_translation | 2354 H2O + 1177 ATP + 1177 GTP + 50 Ala-tRNA(Ala) + 21 Arg-tRNA(Arg) + 21 Asn-tRNA(Asn) + 16 Asp-tRNA(Asp) + 15 Cys-tRNA(Cys) + 16 Gln-tRNA(Gln) + 28 Glu-tRNA(Glu) + 46 Gly-tRNA(Gly) + 6 His-tRNA(His) + 54 Ile-tRNA(Ile) + 53 Leu-tRNA(Leu) + 26 Lys-tRNA(Lys) + 12 Met-tRNA(Met) + 41 Phe-tRNA(Phe) + 19 Pro-tRNA(Pro) + 62 Ser-tRNA(Ser) + 26 Thr-tRNA(Thr) + 10 Trp-tRNA(Trp) + 22 Tyr-tRNA(Tyr) + 44 Val-tRNA(Val) -> 2354 H+ + 2354 phosphate + 1177 ADP + 1177 GDP + 50 tRNA(Ala) + 21 tRNA(Arg) + 21 tRNA(Asn) + 16 tRNA(Asp) + 15 tRNA(Cys) + 16 tRNA(Gln) + 28 tRNA(Glu) + 46 tRNA(Gly) + 6 tRNA(His) + 54 tRNA(Ile) + 53 tRNA(Leu) + 26 tRNA(Lys) + 12 tRNA(Met) + 41 tRNA(Phe) + 19 tRNA(Pro) + 62 tRNA(Ser) + 26 tRNA(Thr) + 10 tRNA(Trp) + 22 tRNA(Tyr) + 44 tRNA(Val) + YPL274W_peptide | cytoplasm | - | - | -
r_YPL280W_peptide_translation | 954 H2O + 477 ATP + 477 GTP + 23 Ala-tRNA(Ala) + 8 Arg-tRNA(Arg) + 12 Asn-tRNA(Asn) + 15 Asp-tRNA(Asp) + Cys-tRNA(Cys) + Gln-tRNA(Gln) + 12 Glu-tRNA(Glu) + 22 Gly-tRNA(Gly) + 6 His-tRNA(His) + 19 Ile-tRNA(Ile) + 18 Leu-tRNA(Leu) + 19 Lys-tRNA(Lys) + 3 Met-tRNA(Met) + 15 Phe-tRNA(Phe) + 9 Pro-tRNA(Pro) + 15 Ser-tRNA(Ser) + 16 Thr-tRNA(Thr) + 2 Trp-tRNA(Trp) + 10 Tyr-tRNA(Tyr) + 12 Val-tRNA(Val) -> 954 H+ + 954 phosphate + 477 ADP + 477 GDP + 23 tRNA(Ala) + 8 tRNA(Arg) + 12 tRNA(Asn) + 15 tRNA(Asp) + tRNA(Cys) + tRNA(Gln) + 12 tRNA(Glu) + 22 tRNA(Gly) + 6 tRNA(His) + 19 tRNA(Ile) + 18 tRNA(Leu) + 19 tRNA(Lys) + 3 tRNA(Met) + 15 tRNA(Phe) + 9 tRNA(Pro) + 15 tRNA(Ser) + 16 tRNA(Thr) + 2 tRNA(Trp) + 10 tRNA(Tyr) + 12 tRNA(Val) + YPL280W_peptide | cytoplasm | - | - | -
r_YPL281C_peptide_translation | 1754 H2O + 877 ATP + 877 GTP + 46 Ala-tRNA(Ala) + 17 Arg-tRNA(Arg) + 21 Asn-tRNA(Asn) + 26 Asp-tRNA(Asp) + 7 Cys-tRNA(Cys) + 11 Gln-tRNA(Gln) + 32 Glu-tRNA(Glu) + 38 Gly-tRNA(Gly) + 10 His-tRNA(His) + 33 Ile-tRNA(Ile) + 37 Leu-tRNA(Leu) + 25 Lys-tRNA(Lys) + 9 Met-tRNA(Met) + 12 Phe-tRNA(Phe) + 16 Pro-tRNA(Pro) + 32 Ser-tRNA(Ser) + 19 Thr-tRNA(Thr) + 5 Trp-tRNA(Trp) + 14 Tyr-tRNA(Tyr) + 28 Val-tRNA(Val) -> 1754 H+ + 1754 phosphate + 877 ADP + 877 GDP + 46 tRNA(Ala) + 17 tRNA(Arg) + 21 tRNA(Asn) + 26 tRNA(Asp) + 7 tRNA(Cys) + 11 tRNA(Gln) + 32 tRNA(Glu) + 38 tRNA(Gly) + 10 tRNA(His) + 33 tRNA(Ile) + 37 tRNA(Leu) + 25 tRNA(Lys) + 9 tRNA(Met) + 12 tRNA(Phe) + 16 tRNA(Pro) + 32 tRNA(Ser) + 19 tRNA(Thr) + 5 tRNA(Trp) + 14 tRNA(Tyr) + 28 tRNA(Val) + YPL281C_peptide | cytoplasm | - | - | -
r_YPR001W_peptide_translation | 1950 H2O + 975 ATP + 975 GTP + 28 Ala-tRNA(Ala) + 21 Arg-tRNA(Arg) + 29 Asn-tRNA(Asn) + 16 Asp-tRNA(Asp) + 7 Cys-tRNA(Cys) + 17 Gln-tRNA(Gln) + 27 Glu-tRNA(Glu) + 40 Gly-tRNA(Gly) + 13 His-tRNA(His) + 32 Ile-tRNA(Ile) + 63 Leu-tRNA(Leu) + 28 Lys-tRNA(Lys) + 17 Met-tRNA(Met) + 19 Phe-tRNA(Phe) + 24 Pro-tRNA(Pro) + 41 Ser-tRNA(Ser) + 26 Thr-tRNA(Thr) + 6 Trp-tRNA(Trp) + 12 Tyr-tRNA(Tyr) + 21 Val-tRNA(Val) -> 1950 H+ + 1950 phosphate + 975 ADP + 975 GDP + 28 tRNA(Ala) + 21 tRNA(Arg) + 29 tRNA(Asn) + 16 tRNA(Asp) + 7 tRNA(Cys) + 17 tRNA(Gln) + 27 tRNA(Glu) + 40 tRNA(Gly) + 13 tRNA(His) + 32 tRNA(Ile) + 63 tRNA(Leu) + 28 tRNA(Lys) + 17 tRNA(Met) + 19 tRNA(Phe) + 24 tRNA(Pro) + 41 tRNA(Ser) + 26 tRNA(Thr) + 6 tRNA(Trp) + 12 tRNA(Tyr) + 21 tRNA(Val) + YPR001W_peptide | cytoplasm | - | - | -
r_YPR002W_peptide_translation | 2070 H2O + 1035 ATP + 1035 GTP + 46 Ala-tRNA(Ala) + 22 Arg-tRNA(Arg) + 27 Asn-tRNA(Asn) + 31 Asp-tRNA(Asp) + 6 Cys-tRNA(Cys) + 19 Gln-tRNA(Gln) + 23 Glu-tRNA(Glu) + 30 Gly-tRNA(Gly) + 14 His-tRNA(His) + 35 Ile-tRNA(Ile) + 51 Leu-tRNA(Leu) + 44 Lys-tRNA(Lys) + 13 Met-tRNA(Met) + 22 Phe-tRNA(Phe) + 20 Pro-tRNA(Pro) + 29 Ser-tRNA(Ser) + 28 Thr-tRNA(Thr) + 5 Trp-tRNA(Trp) + 17 Tyr-tRNA(Tyr) + 35 Val-tRNA(Val) -> 2070 H+ + 2070 phosphate + 1035 ADP + 1035 GDP + 46 tRNA(Ala) + 22 tRNA(Arg) + 27 tRNA(Asn) + 31 tRNA(Asp) + 6 tRNA(Cys) + 19 tRNA(Gln) + 23 tRNA(Glu) + 30 tRNA(Gly) + 14 tRNA(His) + 35 tRNA(Ile) + 51 tRNA(Leu) + 44 tRNA(Lys) + 13 tRNA(Met) + 22 tRNA(Phe) + 20 tRNA(Pro) + 29 tRNA(Ser) + 28 tRNA(Thr) + 5 tRNA(Trp) + 17 tRNA(Tyr) + 35 tRNA(Val) + YPR002W_peptide | cytoplasm | - | - | -
r_YPR003C_peptide_translation | 3022 H2O + 1511 ATP + 1511 GTP + 38 Ala-tRNA(Ala) + 34 Arg-tRNA(Arg) + 53 Asn-tRNA(Asn) + 31 Asp-tRNA(Asp) + 11 Cys-tRNA(Cys) + 12 Gln-tRNA(Gln) + 30 Glu-tRNA(Glu) + 47 Gly-tRNA(Gly) + 11 His-tRNA(His) + 70 Ile-tRNA(Ile) + 75 Leu-tRNA(Leu) + 33 Lys-tRNA(Lys) + 20 Met-tRNA(Met) + 46 Phe-tRNA(Phe) + 30 Pro-tRNA(Pro) + 85 Ser-tRNA(Ser) + 49 Thr-tRNA(Thr) + 2 Trp-tRNA(Trp) + 27 Tyr-tRNA(Tyr) + 51 Val-tRNA(Val) -> 3022 H+ + 3022 phosphate + 1511 ADP + 1511 GDP + 38 tRNA(Ala) + 34 tRNA(Arg) + 53 tRNA(Asn) + 31 tRNA(Asp) + 11 tRNA(Cys) + 12 tRNA(Gln) + 30 tRNA(Glu) + 47 tRNA(Gly) + 11 tRNA(His) + 70 tRNA(Ile) + 75 tRNA(Leu) + 33 tRNA(Lys) + 20 tRNA(Met) + 46 tRNA(Phe) + 30 tRNA(Pro) + 85 tRNA(Ser) + 49 tRNA(Thr) + 2 tRNA(Trp) + 27 tRNA(Tyr) + 51 tRNA(Val) + YPR003C_peptide | cytoplasm | - | - | -
r_YPR006C_peptide_translation | 2306 H2O + 1153 ATP + 1153 GTP + 40 Ala-tRNA(Ala) + 26 Arg-tRNA(Arg) + 24 Asn-tRNA(Asn) + 31 Asp-tRNA(Asp) + 6 Cys-tRNA(Cys) + 19 Gln-tRNA(Gln) + 41 Glu-tRNA(Glu) + 32 Gly-tRNA(Gly) + 13 His-tRNA(His) + 28 Ile-tRNA(Ile) + 50 Leu-tRNA(Leu) + 46 Lys-tRNA(Lys) + 18 Met-tRNA(Met) + 29 Phe-tRNA(Phe) + 21 Pro-tRNA(Pro) + 56 Ser-tRNA(Ser) + 35 Thr-tRNA(Thr) + 12 Trp-tRNA(Trp) + 16 Tyr-tRNA(Tyr) + 33 Val-tRNA(Val) -> 2306 H+ + 2306 phosphate + 1153 ADP + 1153 GDP + 40 tRNA(Ala) + 26 tRNA(Arg) + 24 tRNA(Asn) + 31 tRNA(Asp) + 6 tRNA(Cys) + 19 tRNA(Gln) + 41 tRNA(Glu) + 32 tRNA(Gly) + 13 tRNA(His) + 28 tRNA(Ile) + 50 tRNA(Leu) + 46 tRNA(Lys) + 18 tRNA(Met) + 29 tRNA(Phe) + 21 tRNA(Pro) + 56 tRNA(Ser) + 35 tRNA(Thr) + 12 tRNA(Trp) + 16 tRNA(Tyr) + 33 tRNA(Val) + YPR006C_peptide | cytoplasm | - | - | -
r_YPR011C_peptide_translation | 1310 H2O + 655 ATP + 655 GTP + 22 Ala-tRNA(Ala) + 19 Arg-tRNA(Arg) + 17 Asn-tRNA(Asn) + 7 Asp-tRNA(Asp) + 5 Cys-tRNA(Cys) + 15 Gln-tRNA(Gln) + 14 Glu-tRNA(Glu) + 30 Gly-tRNA(Gly) + 2 His-tRNA(His) + 15 Ile-tRNA(Ile) + 35 Leu-tRNA(Leu) + 15 Lys-tRNA(Lys) + 3 Met-tRNA(Met) + 15 Phe-tRNA(Phe) + 11 Pro-tRNA(Pro) + 30 Ser-tRNA(Ser) + 18 Thr-tRNA(Thr) + 6 Trp-tRNA(Trp) + 15 Tyr-tRNA(Tyr) + 33 Val-tRNA(Val) -> 1310 H+ + 1310 phosphate + 655 ADP + 655 GDP + 22 tRNA(Ala) + 19 tRNA(Arg) + 17 tRNA(Asn) + 7 tRNA(Asp) + 5 tRNA(Cys) + 15 tRNA(Gln) + 14 tRNA(Glu) + 30 tRNA(Gly) + 2 tRNA(His) + 15 tRNA(Ile) + 35 tRNA(Leu) + 15 tRNA(Lys) + 3 tRNA(Met) + 15 tRNA(Phe) + 11 tRNA(Pro) + 30 tRNA(Ser) + 18 tRNA(Thr) + 6 tRNA(Trp) + 15 tRNA(Tyr) + 33 tRNA(Val) + YPR011C_peptide | cytoplasm | - | - | -
r_YPR020W_peptide_translation | 466 H2O + 233 ATP + 233 GTP + 6 Ala-tRNA(Ala) + 3 Arg-tRNA(Arg) + 6 Asn-tRNA(Asn) + Cys-tRNA(Cys) + 7 Gln-tRNA(Gln) + 5 Glu-tRNA(Glu) + 10 Gly-tRNA(Gly) + 2 His-tRNA(His) + 8 Ile-tRNA(Ile) + 16 Leu-tRNA(Leu) + 13 Lys-tRNA(Lys) + 2 Met-tRNA(Met) + 3 Phe-tRNA(Phe) + 3 Pro-tRNA(Pro) + 11 Ser-tRNA(Ser) + 3 Thr-tRNA(Thr) + 10 Tyr-tRNA(Tyr) + 7 Val-tRNA(Val) -> 466 H+ + 466 phosphate + 233 ADP + 233 GDP + 6 tRNA(Ala) + 3 tRNA(Arg) + 6 tRNA(Asn) + tRNA(Cys) + 7 tRNA(Gln) + 5 tRNA(Glu) + 10 tRNA(Gly) + 2 tRNA(His) + 8 tRNA(Ile) + 16 tRNA(Leu) + 13 tRNA(Lys) + 2 tRNA(Met) + 3 tRNA(Phe) + 3 tRNA(Pro) + 11 tRNA(Ser) + 3 tRNA(Thr) + 10 tRNA(Tyr) + 7 tRNA(Val) + YPR020W_peptide | cytoplasm | - | - | -
r_YPR021C_peptide_translation | 3614 H2O + 1807 ATP + 1807 GTP + 42 Ala-tRNA(Ala) + 41 Arg-tRNA(Arg) + 76 Asn-tRNA(Asn) + 67 Asp-tRNA(Asp) + 8 Cys-tRNA(Cys) + 38 Gln-tRNA(Gln) + 45 Glu-tRNA(Glu) + 44 Gly-tRNA(Gly) + 18 His-tRNA(His) + 64 Ile-tRNA(Ile) + 98 Leu-tRNA(Leu) + 74 Lys-tRNA(Lys) + 13 Met-tRNA(Met) + 67 Phe-tRNA(Phe) + 23 Pro-tRNA(Pro) + 68 Ser-tRNA(Ser) + 38 Thr-tRNA(Thr) + 3 Trp-tRNA(Trp) + 42 Tyr-tRNA(Tyr) + 34 Val-tRNA(Val) -> 3614 H+ + 3614 phosphate + 1807 ADP + 1807 GDP + 42 tRNA(Ala) + 41 tRNA(Arg) + 76 tRNA(Asn) + 67 tRNA(Asp) + 8 tRNA(Cys) + 38 tRNA(Gln) + 45 tRNA(Glu) + 44 tRNA(Gly) + 18 tRNA(His) + 64 tRNA(Ile) + 98 tRNA(Leu) + 74 tRNA(Lys) + 13 tRNA(Met) + 67 tRNA(Phe) + 23 tRNA(Pro) + 68 tRNA(Ser) + 38 tRNA(Thr) + 3 tRNA(Trp) + 42 tRNA(Tyr) + 34 tRNA(Val) + YPR021C_peptide | cytoplasm | - | - | -
r_YPR026W_peptide_translation | 4850 H2O + 2425 ATP + 2425 GTP + 68 Ala-tRNA(Ala) + 44 Arg-tRNA(Arg) + 112 Asn-tRNA(Asn) + 84 Asp-tRNA(Asp) + 5 Cys-tRNA(Cys) + 37 Gln-tRNA(Gln) + 58 Glu-tRNA(Glu) + 66 Gly-tRNA(Gly) + 27 His-tRNA(His) + 86 Ile-tRNA(Ile) + 120 Leu-tRNA(Leu) + 61 Lys-tRNA(Lys) + 22 Met-tRNA(Met) + 49 Phe-tRNA(Phe) + 57 Pro-tRNA(Pro) + 106 Ser-tRNA(Ser) + 64 Thr-tRNA(Thr) + 18 Trp-tRNA(Trp) + 65 Tyr-tRNA(Tyr) + 63 Val-tRNA(Val) -> 4850 H+ + 4850 phosphate + 2425 ADP + 2425 GDP + 68 tRNA(Ala) + 44 tRNA(Arg) + 112 tRNA(Asn) + 84 tRNA(Asp) + 5 tRNA(Cys) + 37 tRNA(Gln) + 58 tRNA(Glu) + 66 tRNA(Gly) + 27 tRNA(His) + 86 tRNA(Ile) + 120 tRNA(Leu) + 61 tRNA(Lys) + 22 tRNA(Met) + 49 tRNA(Phe) + 57 tRNA(Pro) + 106 tRNA(Ser) + 64 tRNA(Thr) + 18 tRNA(Trp) + 65 tRNA(Tyr) + 63 tRNA(Val) + YPR026W_peptide | cytoplasm | - | - | -
r_YPR033C_peptide_translation | 2190 H2O + 1095 ATP + 1095 GTP + 52 Ala-tRNA(Ala) + 22 Arg-tRNA(Arg) + 16 Asn-tRNA(Asn) + 35 Asp-tRNA(Asp) + 5 Cys-tRNA(Cys) + 16 Gln-tRNA(Gln) + 40 Glu-tRNA(Glu) + 40 Gly-tRNA(Gly) + 6 His-tRNA(His) + 39 Ile-tRNA(Ile) + 44 Leu-tRNA(Leu) + 54 Lys-tRNA(Lys) + 13 Met-tRNA(Met) + 20 Phe-tRNA(Phe) + 15 Pro-tRNA(Pro) + 46 Ser-tRNA(Ser) + 28 Thr-tRNA(Thr) + 4 Trp-tRNA(Trp) + 17 Tyr-tRNA(Tyr) + 35 Val-tRNA(Val) -> 2190 H+ + 2190 phosphate + 1095 ADP + 1095 GDP + 52 tRNA(Ala) + 22 tRNA(Arg) + 16 tRNA(Asn) + 35 tRNA(Asp) + 5 tRNA(Cys) + 16 tRNA(Gln) + 40 tRNA(Glu) + 40 tRNA(Gly) + 6 tRNA(His) + 39 tRNA(Ile) + 44 tRNA(Leu) + 54 tRNA(Lys) + 13 tRNA(Met) + 20 tRNA(Phe) + 15 tRNA(Pro) + 46 tRNA(Ser) + 28 tRNA(Thr) + 4 tRNA(Trp) + 17 tRNA(Tyr) + 35 tRNA(Val) + YPR033C_peptide | cytoplasm | - | - | -
r_YPR035W_peptide_translation | 1486 H2O + 743 ATP + 743 GTP + 30 Ala-tRNA(Ala) + 22 Arg-tRNA(Arg) + 15 Asn-tRNA(Asn) + 23 Asp-tRNA(Asp) + 7 Cys-tRNA(Cys) + 12 Gln-tRNA(Gln) + 27 Glu-tRNA(Glu) + 35 Gly-tRNA(Gly) + 11 His-tRNA(His) + 24 Ile-tRNA(Ile) + 20 Leu-tRNA(Leu) + 21 Lys-tRNA(Lys) + 13 Met-tRNA(Met) + 13 Phe-tRNA(Phe) + 18 Pro-tRNA(Pro) + 21 Ser-tRNA(Ser) + 16 Thr-tRNA(Thr) + 7 Trp-tRNA(Trp) + 21 Tyr-tRNA(Tyr) + 15 Val-tRNA(Val) -> 1486 H+ + 1486 phosphate + 743 ADP + 743 GDP + 30 tRNA(Ala) + 22 tRNA(Arg) + 15 tRNA(Asn) + 23 tRNA(Asp) + 7 tRNA(Cys) + 12 tRNA(Gln) + 27 tRNA(Glu) + 35 tRNA(Gly) + 11 tRNA(His) + 24 tRNA(Ile) + 20 tRNA(Leu) + 21 tRNA(Lys) + 13 tRNA(Met) + 13 tRNA(Phe) + 18 tRNA(Pro) + 21 tRNA(Ser) + 16 tRNA(Thr) + 7 tRNA(Trp) + 21 tRNA(Tyr) + 15 tRNA(Val) + YPR035W_peptide | cytoplasm | - | - | -
r_YPR036W_peptide_translation | 1918 H2O + 959 ATP + 959 GTP + 23 Ala-tRNA(Ala) + 15 Arg-tRNA(Arg) + 29 Asn-tRNA(Asn) + 31 Asp-tRNA(Asp) + 7 Cys-tRNA(Cys) + 25 Gln-tRNA(Gln) + 32 Glu-tRNA(Glu) + 16 Gly-tRNA(Gly) + 11 His-tRNA(His) + 40 Ile-tRNA(Ile) + 70 Leu-tRNA(Leu) + 41 Lys-tRNA(Lys) + 6 Met-tRNA(Met) + 17 Phe-tRNA(Phe) + 9 Pro-tRNA(Pro) + 38 Ser-tRNA(Ser) + 21 Thr-tRNA(Thr) + 5 Trp-tRNA(Trp) + 11 Tyr-tRNA(Tyr) + 32 Val-tRNA(Val) -> 1918 H+ + 1918 phosphate + 959 ADP + 959 GDP + 23 tRNA(Ala) + 15 tRNA(Arg) + 29 tRNA(Asn) + 31 tRNA(Asp) + 7 tRNA(Cys) + 25 tRNA(Gln) + 32 tRNA(Glu) + 16 tRNA(Gly) + 11 tRNA(His) + 40 tRNA(Ile) + 70 tRNA(Leu) + 41 tRNA(Lys) + 6 tRNA(Met) + 17 tRNA(Phe) + 9 tRNA(Pro) + 38 tRNA(Ser) + 21 tRNA(Thr) + 5 tRNA(Trp) + 11 tRNA(Tyr) + 32 tRNA(Val) + YPR036W_peptide | cytoplasm | - | - | -
r_YPR047W_peptide_translation | 1882 H2O + 941 ATP + 941 GTP + 13 Ala-tRNA(Ala) + 28 Arg-tRNA(Arg) + 27 Asn-tRNA(Asn) + 32 Asp-tRNA(Asp) + 6 Cys-tRNA(Cys) + 12 Gln-tRNA(Gln) + 34 Glu-tRNA(Glu) + 19 Gly-tRNA(Gly) + 14 His-tRNA(His) + 35 Ile-tRNA(Ile) + 43 Leu-tRNA(Leu) + 40 Lys-tRNA(Lys) + 14 Met-tRNA(Met) + 19 Phe-tRNA(Phe) + 20 Pro-tRNA(Pro) + 32 Ser-tRNA(Ser) + 28 Thr-tRNA(Thr) + 10 Trp-tRNA(Trp) + 15 Tyr-tRNA(Tyr) + 29 Val-tRNA(Val) -> 1882 H+ + 1882 phosphate + 941 ADP + 941 GDP + 13 tRNA(Ala) + 28 tRNA(Arg) + 27 tRNA(Asn) + 32 tRNA(Asp) + 6 tRNA(Cys) + 12 tRNA(Gln) + 34 tRNA(Glu) + 19 tRNA(Gly) + 14 tRNA(His) + 35 tRNA(Ile) + 43 tRNA(Leu) + 40 tRNA(Lys) + 14 tRNA(Met) + 19 tRNA(Phe) + 20 tRNA(Pro) + 32 tRNA(Ser) + 28 tRNA(Thr) + 10 tRNA(Trp) + 15 tRNA(Tyr) + 29 tRNA(Val) + YPR047W_peptide | cytoplasm | - | - | -
r_YPR058W_peptide_translation | 1234 H2O + 617 ATP + 617 GTP + 27 Ala-tRNA(Ala) + 16 Arg-tRNA(Arg) + 13 Asn-tRNA(Asn) + 9 Asp-tRNA(Asp) + 5 Cys-tRNA(Cys) + 12 Gln-tRNA(Gln) + 14 Glu-tRNA(Glu) + 31 Gly-tRNA(Gly) + 7 His-tRNA(His) + 14 Ile-tRNA(Ile) + 35 Leu-tRNA(Leu) + 17 Lys-tRNA(Lys) + 10 Met-tRNA(Met) + 16 Phe-tRNA(Phe) + 16 Pro-tRNA(Pro) + 16 Ser-tRNA(Ser) + 23 Thr-tRNA(Thr) + 2 Trp-tRNA(Trp) + 7 Tyr-tRNA(Tyr) + 18 Val-tRNA(Val) -> 1234 H+ + 1234 phosphate + 617 ADP + 617 GDP + 27 tRNA(Ala) + 16 tRNA(Arg) + 13 tRNA(Asn) + 9 tRNA(Asp) + 5 tRNA(Cys) + 12 tRNA(Gln) + 14 tRNA(Glu) + 31 tRNA(Gly) + 7 tRNA(His) + 14 tRNA(Ile) + 35 tRNA(Leu) + 17 tRNA(Lys) + 10 tRNA(Met) + 16 tRNA(Phe) + 16 tRNA(Pro) + 16 tRNA(Ser) + 23 tRNA(Thr) + 2 tRNA(Trp) + 7 tRNA(Tyr) + 18 tRNA(Val) + YPR058W_peptide | cytoplasm | - | - | -
r_YPR060C_peptide_translation | 1030 H2O + 515 ATP + 515 GTP + 11 Ala-tRNA(Ala) + 15 Arg-tRNA(Arg) + 13 Asn-tRNA(Asn) + 14 Asp-tRNA(Asp) + 2 Cys-tRNA(Cys) + 5 Gln-tRNA(Gln) + 27 Glu-tRNA(Glu) + 8 Gly-tRNA(Gly) + 4 His-tRNA(His) + 27 Ile-tRNA(Ile) + 20 Leu-tRNA(Leu) + 23 Lys-tRNA(Lys) + 4 Met-tRNA(Met) + 14 Phe-tRNA(Phe) + 16 Pro-tRNA(Pro) + 17 Ser-tRNA(Ser) + 11 Thr-tRNA(Thr) + Trp-tRNA(Trp) + 10 Tyr-tRNA(Tyr) + 15 Val-tRNA(Val) -> 1030 H+ + 1030 phosphate + 515 ADP + 515 GDP + 11 tRNA(Ala) + 15 tRNA(Arg) + 13 tRNA(Asn) + 14 tRNA(Asp) + 2 tRNA(Cys) + 5 tRNA(Gln) + 27 tRNA(Glu) + 8 tRNA(Gly) + 4 tRNA(His) + 27 tRNA(Ile) + 20 tRNA(Leu) + 23 tRNA(Lys) + 4 tRNA(Met) + 14 tRNA(Phe) + 16 tRNA(Pro) + 17 tRNA(Ser) + 11 tRNA(Thr) + tRNA(Trp) + 10 tRNA(Tyr) + 15 tRNA(Val) + YPR060C_peptide | cytoplasm | - | - | -
r_YPR062W_peptide_translation | 638 H2O + 319 ATP + 319 GTP + 6 Ala-tRNA(Ala) + 7 Arg-tRNA(Arg) + 6 Asn-tRNA(Asn) + 10 Asp-tRNA(Asp) + 6 Cys-tRNA(Cys) + 5 Gln-tRNA(Gln) + 13 Glu-tRNA(Glu) + 21 Gly-tRNA(Gly) + 3 His-tRNA(His) + 10 Ile-tRNA(Ile) + 9 Leu-tRNA(Leu) + 13 Lys-tRNA(Lys) + 8 Met-tRNA(Met) + 4 Phe-tRNA(Phe) + 4 Pro-tRNA(Pro) + 6 Ser-tRNA(Ser) + 9 Thr-tRNA(Thr) + 2 Trp-tRNA(Trp) + 6 Tyr-tRNA(Tyr) + 11 Val-tRNA(Val) -> 638 H+ + 638 phosphate + 319 ADP + 319 GDP + 6 tRNA(Ala) + 7 tRNA(Arg) + 6 tRNA(Asn) + 10 tRNA(Asp) + 6 tRNA(Cys) + 5 tRNA(Gln) + 13 tRNA(Glu) + 21 tRNA(Gly) + 3 tRNA(His) + 10 tRNA(Ile) + 9 tRNA(Leu) + 13 tRNA(Lys) + 8 tRNA(Met) + 4 tRNA(Phe) + 4 tRNA(Pro) + 6 tRNA(Ser) + 9 tRNA(Thr) + 2 tRNA(Trp) + 6 tRNA(Tyr) + 11 tRNA(Val) + YPR062W_peptide | cytoplasm | - | - | -
r_YPR069C_peptide_translation | 1178 H2O + 589 ATP + 589 GTP + 19 Ala-tRNA(Ala) + 7 Arg-tRNA(Arg) + 9 Asn-tRNA(Asn) + 17 Asp-tRNA(Asp) + 4 Cys-tRNA(Cys) + 10 Gln-tRNA(Gln) + 26 Glu-tRNA(Glu) + 14 Gly-tRNA(Gly) + 10 His-tRNA(His) + 20 Ile-tRNA(Ile) + 23 Leu-tRNA(Leu) + 24 Lys-tRNA(Lys) + 8 Met-tRNA(Met) + 12 Phe-tRNA(Phe) + 14 Pro-tRNA(Pro) + 17 Ser-tRNA(Ser) + 20 Thr-tRNA(Thr) + 5 Trp-tRNA(Trp) + 12 Tyr-tRNA(Tyr) + 23 Val-tRNA(Val) -> 1178 H+ + 1178 phosphate + 589 ADP + 589 GDP + 19 tRNA(Ala) + 7 tRNA(Arg) + 9 tRNA(Asn) + 17 tRNA(Asp) + 4 tRNA(Cys) + 10 tRNA(Gln) + 26 tRNA(Glu) + 14 tRNA(Gly) + 10 tRNA(His) + 20 tRNA(Ile) + 23 tRNA(Leu) + 24 tRNA(Lys) + 8 tRNA(Met) + 12 tRNA(Phe) + 14 tRNA(Pro) + 17 tRNA(Ser) + 20 tRNA(Thr) + 5 tRNA(Trp) + 12 tRNA(Tyr) + 23 tRNA(Val) + YPR069C_peptide | cytoplasm | - | - | -
r_YPR074C_peptide_translation | 2726 H2O + 1363 ATP + 1363 GTP + 68 Ala-tRNA(Ala) + 22 Arg-tRNA(Arg) + 31 Asn-tRNA(Asn) + 34 Asp-tRNA(Asp) + 2 Cys-tRNA(Cys) + 23 Gln-tRNA(Gln) + 35 Glu-tRNA(Glu) + 58 Gly-tRNA(Gly) + 17 His-tRNA(His) + 36 Ile-tRNA(Ile) + 63 Leu-tRNA(Leu) + 43 Lys-tRNA(Lys) + 12 Met-tRNA(Met) + 28 Phe-tRNA(Phe) + 38 Pro-tRNA(Pro) + 57 Ser-tRNA(Ser) + 37 Thr-tRNA(Thr) + 9 Trp-tRNA(Trp) + 26 Tyr-tRNA(Tyr) + 42 Val-tRNA(Val) -> 2726 H+ + 2726 phosphate + 1363 ADP + 1363 GDP + 68 tRNA(Ala) + 22 tRNA(Arg) + 31 tRNA(Asn) + 34 tRNA(Asp) + 2 tRNA(Cys) + 23 tRNA(Gln) + 35 tRNA(Glu) + 58 tRNA(Gly) + 17 tRNA(His) + 36 tRNA(Ile) + 63 tRNA(Leu) + 43 tRNA(Lys) + 12 tRNA(Met) + 28 tRNA(Phe) + 38 tRNA(Pro) + 57 tRNA(Ser) + 37 tRNA(Thr) + 9 tRNA(Trp) + 26 tRNA(Tyr) + 42 tRNA(Val) + YPR074C_peptide | cytoplasm | - | - | -
r_YPR081C_peptide_translation | 2478 H2O + 1239 ATP + 1239 GTP + 21 Ala-tRNA(Ala) + 36 Arg-tRNA(Arg) + 34 Asn-tRNA(Asn) + 36 Asp-tRNA(Asp) + 8 Cys-tRNA(Cys) + 25 Gln-tRNA(Gln) + 46 Glu-tRNA(Glu) + 37 Gly-tRNA(Gly) + 13 His-tRNA(His) + 44 Ile-tRNA(Ile) + 58 Leu-tRNA(Leu) + 46 Lys-tRNA(Lys) + 19 Met-tRNA(Met) + 39 Phe-tRNA(Phe) + 25 Pro-tRNA(Pro) + 40 Ser-tRNA(Ser) + 38 Thr-tRNA(Thr) + 6 Trp-tRNA(Trp) + 13 Tyr-tRNA(Tyr) + 35 Val-tRNA(Val) -> 2478 H+ + 2478 phosphate + 1239 ADP + 1239 GDP + 21 tRNA(Ala) + 36 tRNA(Arg) + 34 tRNA(Asn) + 36 tRNA(Asp) + 8 tRNA(Cys) + 25 tRNA(Gln) + 46 tRNA(Glu) + 37 tRNA(Gly) + 13 tRNA(His) + 44 tRNA(Ile) + 58 tRNA(Leu) + 46 tRNA(Lys) + 19 tRNA(Met) + 39 tRNA(Phe) + 25 tRNA(Pro) + 40 tRNA(Ser) + 38 tRNA(Thr) + 6 tRNA(Trp) + 13 tRNA(Tyr) + 35 tRNA(Val) + YPR081C_peptide | cytoplasm | - | - | -
r_YPR113W_peptide_translation | 886 H2O + 443 ATP + 443 GTP + 19 Ala-tRNA(Ala) + 7 Arg-tRNA(Arg) + 11 Asn-tRNA(Asn) + 8 Asp-tRNA(Asp) + 5 Cys-tRNA(Cys) + 7 Gln-tRNA(Gln) + 6 Glu-tRNA(Glu) + 11 Gly-tRNA(Gly) + 6 His-tRNA(His) + 8 Ile-tRNA(Ile) + 25 Leu-tRNA(Leu) + 12 Lys-tRNA(Lys) + 9 Met-tRNA(Met) + 13 Phe-tRNA(Phe) + 5 Pro-tRNA(Pro) + 19 Ser-tRNA(Ser) + 18 Thr-tRNA(Thr) + 4 Trp-tRNA(Trp) + 13 Tyr-tRNA(Tyr) + 15 Val-tRNA(Val) -> 886 H+ + 886 phosphate + 443 ADP + 443 GDP + 19 tRNA(Ala) + 7 tRNA(Arg) + 11 tRNA(Asn) + 8 tRNA(Asp) + 5 tRNA(Cys) + 7 tRNA(Gln) + 6 tRNA(Glu) + 11 tRNA(Gly) + 6 tRNA(His) + 8 tRNA(Ile) + 25 tRNA(Leu) + 12 tRNA(Lys) + 9 tRNA(Met) + 13 tRNA(Phe) + 5 tRNA(Pro) + 19 tRNA(Ser) + 18 tRNA(Thr) + 4 tRNA(Trp) + 13 tRNA(Tyr) + 15 tRNA(Val) + YPR113W_peptide | cytoplasm | - | - | -
r_YPR118W_peptide_translation | 1650 H2O + 825 ATP + 825 GTP + 24 Ala-tRNA(Ala) + 13 Arg-tRNA(Arg) + 24 Asn-tRNA(Asn) + 27 Asp-tRNA(Asp) + 4 Cys-tRNA(Cys) + 8 Gln-tRNA(Gln) + 26 Glu-tRNA(Glu) + 27 Gly-tRNA(Gly) + 4 His-tRNA(His) + 35 Ile-tRNA(Ile) + 41 Leu-tRNA(Leu) + 26 Lys-tRNA(Lys) + 6 Met-tRNA(Met) + 15 Phe-tRNA(Phe) + 19 Pro-tRNA(Pro) + 33 Ser-tRNA(Ser) + 31 Thr-tRNA(Thr) + 3 Trp-tRNA(Trp) + 12 Tyr-tRNA(Tyr) + 34 Val-tRNA(Val) -> 1650 H+ + 1650 phosphate + 825 ADP + 825 GDP + 24 tRNA(Ala) + 13 tRNA(Arg) + 24 tRNA(Asn) + 27 tRNA(Asp) + 4 tRNA(Cys) + 8 tRNA(Gln) + 26 tRNA(Glu) + 27 tRNA(Gly) + 4 tRNA(His) + 35 tRNA(Ile) + 41 tRNA(Leu) + 26 tRNA(Lys) + 6 tRNA(Met) + 15 tRNA(Phe) + 19 tRNA(Pro) + 33 tRNA(Ser) + 31 tRNA(Thr) + 3 tRNA(Trp) + 12 tRNA(Tyr) + 34 tRNA(Val) + YPR118W_peptide | cytoplasm | - | - | -
r_YPR121W_peptide_translation | 2294 H2O + 1147 ATP + 1147 GTP + 42 Ala-tRNA(Ala) + 21 Arg-tRNA(Arg) + 24 Asn-tRNA(Asn) + 34 Asp-tRNA(Asp) + 22 Cys-tRNA(Cys) + 16 Gln-tRNA(Gln) + 36 Glu-tRNA(Glu) + 35 Gly-tRNA(Gly) + 11 His-tRNA(His) + 43 Ile-tRNA(Ile) + 53 Leu-tRNA(Leu) + 38 Lys-tRNA(Lys) + 13 Met-tRNA(Met) + 18 Phe-tRNA(Phe) + 27 Pro-tRNA(Pro) + 33 Ser-tRNA(Ser) + 37 Thr-tRNA(Thr) + 4 Trp-tRNA(Trp) + 22 Tyr-tRNA(Tyr) + 44 Val-tRNA(Val) -> 2294 H+ + 2294 phosphate + 1147 ADP + 1147 GDP + 42 tRNA(Ala) + 21 tRNA(Arg) + 24 tRNA(Asn) + 34 tRNA(Asp) + 22 tRNA(Cys) + 16 tRNA(Gln) + 36 tRNA(Glu) + 35 tRNA(Gly) + 11 tRNA(His) + 43 tRNA(Ile) + 53 tRNA(Leu) + 38 tRNA(Lys) + 13 tRNA(Met) + 18 tRNA(Phe) + 27 tRNA(Pro) + 33 tRNA(Ser) + 37 tRNA(Thr) + 4 tRNA(Trp) + 22 tRNA(Tyr) + 44 tRNA(Val) + YPR121W_peptide | cytoplasm | - | - | -
r_YPR127W_peptide_translation | 1386 H2O + 693 ATP + 693 GTP + 21 Ala-tRNA(Ala) + 14 Arg-tRNA(Arg) + 18 Asn-tRNA(Asn) + 20 Asp-tRNA(Asp) + 5 Cys-tRNA(Cys) + 10 Gln-tRNA(Gln) + 26 Glu-tRNA(Glu) + 25 Gly-tRNA(Gly) + 9 His-tRNA(His) + 24 Ile-tRNA(Ile) + 31 Leu-tRNA(Leu) + 24 Lys-tRNA(Lys) + 6 Met-tRNA(Met) + 18 Phe-tRNA(Phe) + 12 Pro-tRNA(Pro) + 29 Ser-tRNA(Ser) + 16 Thr-tRNA(Thr) + 4 Trp-tRNA(Trp) + 11 Tyr-tRNA(Tyr) + 23 Val-tRNA(Val) -> 1386 H+ + 1386 phosphate + 693 ADP + 693 GDP + 21 tRNA(Ala) + 14 tRNA(Arg) + 18 tRNA(Asn) + 20 tRNA(Asp) + 5 tRNA(Cys) + 10 tRNA(Gln) + 26 tRNA(Glu) + 25 tRNA(Gly) + 9 tRNA(His) + 24 tRNA(Ile) + 31 tRNA(Leu) + 24 tRNA(Lys) + 6 tRNA(Met) + 18 tRNA(Phe) + 12 tRNA(Pro) + 29 tRNA(Ser) + 16 tRNA(Thr) + 4 tRNA(Trp) + 11 tRNA(Tyr) + 23 tRNA(Val) + YPR127W_peptide | cytoplasm | - | - | -
r_YPR128C_peptide_translation | 1318 H2O + 659 ATP + 659 GTP + 25 Ala-tRNA(Ala) + 11 Arg-tRNA(Arg) + 15 Asn-tRNA(Asn) + 8 Asp-tRNA(Asp) + Cys-tRNA(Cys) + 16 Gln-tRNA(Gln) + 12 Glu-tRNA(Glu) + 20 Gly-tRNA(Gly) + 5 His-tRNA(His) + 20 Ile-tRNA(Ile) + 40 Leu-tRNA(Leu) + 24 Lys-tRNA(Lys) + 9 Met-tRNA(Met) + 20 Phe-tRNA(Phe) + 9 Pro-tRNA(Pro) + 31 Ser-tRNA(Ser) + 25 Thr-tRNA(Thr) + 3 Trp-tRNA(Trp) + 11 Tyr-tRNA(Tyr) + 24 Val-tRNA(Val) -> 1318 H+ + 1318 phosphate + 659 ADP + 659 GDP + 25 tRNA(Ala) + 11 tRNA(Arg) + 15 tRNA(Asn) + 8 tRNA(Asp) + tRNA(Cys) + 16 tRNA(Gln) + 12 tRNA(Glu) + 20 tRNA(Gly) + 5 tRNA(His) + 20 tRNA(Ile) + 40 tRNA(Leu) + 24 tRNA(Lys) + 9 tRNA(Met) + 20 tRNA(Phe) + 9 tRNA(Pro) + 31 tRNA(Ser) + 25 tRNA(Thr) + 3 tRNA(Trp) + 11 tRNA(Tyr) + 24 tRNA(Val) + YPR128C_peptide | cytoplasm | - | - | -
r_YPR138C_peptide_translation | 1962 H2O + 981 ATP + 981 GTP + 48 Ala-tRNA(Ala) + 13 Arg-tRNA(Arg) + 21 Asn-tRNA(Asn) + 19 Asp-tRNA(Asp) + 11 Cys-tRNA(Cys) + 10 Gln-tRNA(Gln) + 17 Glu-tRNA(Glu) + 48 Gly-tRNA(Gly) + 10 His-tRNA(His) + 33 Ile-tRNA(Ile) + 48 Leu-tRNA(Leu) + 18 Lys-tRNA(Lys) + 15 Met-tRNA(Met) + 26 Phe-tRNA(Phe) + 11 Pro-tRNA(Pro) + 36 Ser-tRNA(Ser) + 31 Thr-tRNA(Thr) + 17 Trp-tRNA(Trp) + 24 Tyr-tRNA(Tyr) + 34 Val-tRNA(Val) -> 1962 H+ + 1962 phosphate + 981 ADP + 981 GDP + 48 tRNA(Ala) + 13 tRNA(Arg) + 21 tRNA(Asn) + 19 tRNA(Asp) + 11 tRNA(Cys) + 10 tRNA(Gln) + 17 tRNA(Glu) + 48 tRNA(Gly) + 10 tRNA(His) + 33 tRNA(Ile) + 48 tRNA(Leu) + 18 tRNA(Lys) + 15 tRNA(Met) + 26 tRNA(Phe) + 11 tRNA(Pro) + 36 tRNA(Ser) + 31 tRNA(Thr) + 17 tRNA(Trp) + 24 tRNA(Tyr) + 34 tRNA(Val) + YPR138C_peptide | cytoplasm | - | - | -
r_YPR139C_peptide_translation | 1206 H2O + 603 ATP + 603 GTP + 11 Ala-tRNA(Ala) + 11 Arg-tRNA(Arg) + 20 Asn-tRNA(Asn) + 10 Asp-tRNA(Asp) + 5 Cys-tRNA(Cys) + 9 Gln-tRNA(Gln) + 15 Glu-tRNA(Glu) + 19 Gly-tRNA(Gly) + 2 His-tRNA(His) + 25 Ile-tRNA(Ile) + 36 Leu-tRNA(Leu) + 34 Lys-tRNA(Lys) + 9 Met-tRNA(Met) + 13 Phe-tRNA(Phe) + 13 Pro-tRNA(Pro) + 18 Ser-tRNA(Ser) + 21 Thr-tRNA(Thr) + 2 Trp-tRNA(Trp) + 9 Tyr-tRNA(Tyr) + 19 Val-tRNA(Val) -> 1206 H+ + 1206 phosphate + 603 ADP + 603 GDP + 11 tRNA(Ala) + 11 tRNA(Arg) + 20 tRNA(Asn) + 10 tRNA(Asp) + 5 tRNA(Cys) + 9 tRNA(Gln) + 15 tRNA(Glu) + 19 tRNA(Gly) + 2 tRNA(His) + 25 tRNA(Ile) + 36 tRNA(Leu) + 34 tRNA(Lys) + 9 tRNA(Met) + 13 tRNA(Phe) + 13 tRNA(Pro) + 18 tRNA(Ser) + 21 tRNA(Thr) + 2 tRNA(Trp) + 9 tRNA(Tyr) + 19 tRNA(Val) + YPR139C_peptide | cytoplasm | - | - | -
r_YPR140W_peptide_translation | 1530 H2O + 765 ATP + 765 GTP + 17 Ala-tRNA(Ala) + 28 Arg-tRNA(Arg) + 17 Asn-tRNA(Asn) + 23 Asp-tRNA(Asp) + 2 Cys-tRNA(Cys) + 7 Gln-tRNA(Gln) + 27 Glu-tRNA(Glu) + 19 Gly-tRNA(Gly) + 6 His-tRNA(His) + 18 Ile-tRNA(Ile) + 40 Leu-tRNA(Leu) + 26 Lys-tRNA(Lys) + 10 Met-tRNA(Met) + 23 Phe-tRNA(Phe) + 27 Pro-tRNA(Pro) + 31 Ser-tRNA(Ser) + 18 Thr-tRNA(Thr) + 10 Trp-tRNA(Trp) + 12 Tyr-tRNA(Tyr) + 21 Val-tRNA(Val) -> 1530 H+ + 1530 phosphate + 765 ADP + 765 GDP + 17 tRNA(Ala) + 28 tRNA(Arg) + 17 tRNA(Asn) + 23 tRNA(Asp) + 2 tRNA(Cys) + 7 tRNA(Gln) + 27 tRNA(Glu) + 19 tRNA(Gly) + 6 tRNA(His) + 18 tRNA(Ile) + 40 tRNA(Leu) + 26 tRNA(Lys) + 10 tRNA(Met) + 23 tRNA(Phe) + 27 tRNA(Pro) + 31 tRNA(Ser) + 18 tRNA(Thr) + 10 tRNA(Trp) + 12 tRNA(Tyr) + 21 tRNA(Val) + YPR140W_peptide | cytoplasm | - | - | -
r_YPR145W_peptide_translation | 2294 H2O + 1147 ATP + 1147 GTP + 54 Ala-tRNA(Ala) + 30 Arg-tRNA(Arg) + 10 Asn-tRNA(Asn) + 45 Asp-tRNA(Asp) + 9 Cys-tRNA(Cys) + 14 Gln-tRNA(Gln) + 38 Glu-tRNA(Glu) + 35 Gly-tRNA(Gly) + 19 His-tRNA(His) + 40 Ile-tRNA(Ile) + 45 Leu-tRNA(Leu) + 38 Lys-tRNA(Lys) + 15 Met-tRNA(Met) + 23 Phe-tRNA(Phe) + 30 Pro-tRNA(Pro) + 36 Ser-tRNA(Ser) + 34 Thr-tRNA(Thr) + 11 Trp-tRNA(Trp) + 23 Tyr-tRNA(Tyr) + 24 Val-tRNA(Val) -> 2294 H+ + 2294 phosphate + 1147 ADP + 1147 GDP + 54 tRNA(Ala) + 30 tRNA(Arg) + 10 tRNA(Asn) + 45 tRNA(Asp) + 9 tRNA(Cys) + 14 tRNA(Gln) + 38 tRNA(Glu) + 35 tRNA(Gly) + 19 tRNA(His) + 40 tRNA(Ile) + 45 tRNA(Leu) + 38 tRNA(Lys) + 15 tRNA(Met) + 23 tRNA(Phe) + 30 tRNA(Pro) + 36 tRNA(Ser) + 34 tRNA(Thr) + 11 tRNA(Trp) + 23 tRNA(Tyr) + 24 tRNA(Val) + YPR145W_peptide | cytoplasm | - | - | -
r_YPR156C_peptide_translation | 2494 H2O + 1247 ATP + 1247 GTP + 57 Ala-tRNA(Ala) + 21 Arg-tRNA(Arg) + 23 Asn-tRNA(Asn) + 20 Asp-tRNA(Asp) + 11 Cys-tRNA(Cys) + 15 Gln-tRNA(Gln) + 29 Glu-tRNA(Glu) + 48 Gly-tRNA(Gly) + 7 His-tRNA(His) + 44 Ile-tRNA(Ile) + 60 Leu-tRNA(Leu) + 27 Lys-tRNA(Lys) + 19 Met-tRNA(Met) + 33 Phe-tRNA(Phe) + 36 Pro-tRNA(Pro) + 60 Ser-tRNA(Ser) + 30 Thr-tRNA(Thr) + 13 Trp-tRNA(Trp) + 27 Tyr-tRNA(Tyr) + 43 Val-tRNA(Val) -> 2494 H+ + 2494 phosphate + 1247 ADP + 1247 GDP + 57 tRNA(Ala) + 21 tRNA(Arg) + 23 tRNA(Asn) + 20 tRNA(Asp) + 11 tRNA(Cys) + 15 tRNA(Gln) + 29 tRNA(Glu) + 48 tRNA(Gly) + 7 tRNA(His) + 44 tRNA(Ile) + 60 tRNA(Leu) + 27 tRNA(Lys) + 19 tRNA(Met) + 33 tRNA(Phe) + 36 tRNA(Pro) + 60 tRNA(Ser) + 30 tRNA(Thr) + 13 tRNA(Trp) + 27 tRNA(Tyr) + 43 tRNA(Val) + YPR156C_peptide | cytoplasm | - | - | -
r_YPR159W_peptide_translation | 2886 H2O + 1443 ATP + 1443 GTP + 42 Ala-tRNA(Ala) + 26 Arg-tRNA(Arg) + 46 Asn-tRNA(Asn) + 59 Asp-tRNA(Asp) + 6 Cys-tRNA(Cys) + 27 Gln-tRNA(Gln) + 33 Glu-tRNA(Glu) + 55 Gly-tRNA(Gly) + 15 His-tRNA(His) + 34 Ile-tRNA(Ile) + 55 Leu-tRNA(Leu) + 20 Lys-tRNA(Lys) + 14 Met-tRNA(Met) + 33 Phe-tRNA(Phe) + 46 Pro-tRNA(Pro) + 78 Ser-tRNA(Ser) + 50 Thr-tRNA(Thr) + 14 Trp-tRNA(Trp) + 41 Tyr-tRNA(Tyr) + 27 Val-tRNA(Val) -> 2886 H+ + 2886 phosphate + 1443 ADP + 1443 GDP + 42 tRNA(Ala) + 26 tRNA(Arg) + 46 tRNA(Asn) + 59 tRNA(Asp) + 6 tRNA(Cys) + 27 tRNA(Gln) + 33 tRNA(Glu) + 55 tRNA(Gly) + 15 tRNA(His) + 34 tRNA(Ile) + 55 tRNA(Leu) + 20 tRNA(Lys) + 14 tRNA(Met) + 33 tRNA(Phe) + 46 tRNA(Pro) + 78 tRNA(Ser) + 50 tRNA(Thr) + 14 tRNA(Trp) + 41 tRNA(Tyr) + 27 tRNA(Val) + YPR159W_peptide | cytoplasm | - | - | -
r_YPR160W_peptide_translation | 3614 H2O + 1807 ATP + 1807 GTP + 56 Ala-tRNA(Ala) + 40 Arg-tRNA(Arg) + 53 Asn-tRNA(Asn) + 61 Asp-tRNA(Asp) + 5 Cys-tRNA(Cys) + 35 Gln-tRNA(Gln) + 66 Glu-tRNA(Glu) + 48 Gly-tRNA(Gly) + 19 His-tRNA(His) + 61 Ile-tRNA(Ile) + 83 Leu-tRNA(Leu) + 63 Lys-tRNA(Lys) + 19 Met-tRNA(Met) + 43 Phe-tRNA(Phe) + 41 Pro-tRNA(Pro) + 53 Ser-tRNA(Ser) + 45 Thr-tRNA(Thr) + 17 Trp-tRNA(Trp) + 36 Tyr-tRNA(Tyr) + 59 Val-tRNA(Val) -> 3614 H+ + 3614 phosphate + 1807 ADP + 1807 GDP + 56 tRNA(Ala) + 40 tRNA(Arg) + 53 tRNA(Asn) + 61 tRNA(Asp) + 5 tRNA(Cys) + 35 tRNA(Gln) + 66 tRNA(Glu) + 48 tRNA(Gly) + 19 tRNA(His) + 61 tRNA(Ile) + 83 tRNA(Leu) + 63 tRNA(Lys) + 19 tRNA(Met) + 43 tRNA(Phe) + 41 tRNA(Pro) + 53 tRNA(Ser) + 45 tRNA(Thr) + 17 tRNA(Trp) + 36 tRNA(Tyr) + 59 tRNA(Val) + YPR160W_peptide | cytoplasm | - | - | -
r_YPR167C_peptide_translation | 1050 H2O + 525 ATP + 525 GTP + 15 Ala-tRNA(Ala) + 8 Arg-tRNA(Arg) + 11 Asn-tRNA(Asn) + 17 Asp-tRNA(Asp) + 2 Cys-tRNA(Cys) + 15 Gln-tRNA(Gln) + 22 Glu-tRNA(Glu) + 13 Gly-tRNA(Gly) + 10 His-tRNA(His) + 20 Ile-tRNA(Ile) + 25 Leu-tRNA(Leu) + 22 Lys-tRNA(Lys) + 4 Met-tRNA(Met) + 11 Phe-tRNA(Phe) + 10 Pro-tRNA(Pro) + 13 Ser-tRNA(Ser) + 16 Thr-tRNA(Thr) + 5 Trp-tRNA(Trp) + 14 Tyr-tRNA(Tyr) + 9 Val-tRNA(Val) -> 1050 H+ + 1050 phosphate + 525 ADP + 525 GDP + 15 tRNA(Ala) + 8 tRNA(Arg) + 11 tRNA(Asn) + 17 tRNA(Asp) + 2 tRNA(Cys) + 15 tRNA(Gln) + 22 tRNA(Glu) + 13 tRNA(Gly) + 10 tRNA(His) + 20 tRNA(Ile) + 25 tRNA(Leu) + 22 tRNA(Lys) + 4 tRNA(Met) + 11 tRNA(Phe) + 10 tRNA(Pro) + 13 tRNA(Ser) + 16 tRNA(Thr) + 5 tRNA(Trp) + 14 tRNA(Tyr) + 9 tRNA(Val) + YPR167C_peptide | cytoplasm | - | - | -
r_YPR183W_peptide_translation | 1074 H2O + 537 ATP + 537 GTP + 17 Ala-tRNA(Ala) + 13 Arg-tRNA(Arg) + 9 Asn-tRNA(Asn) + 12 Asp-tRNA(Asp) + 3 Cys-tRNA(Cys) + 10 Gln-tRNA(Gln) + 16 Glu-tRNA(Glu) + 17 Gly-tRNA(Gly) + 6 His-tRNA(His) + 17 Ile-tRNA(Ile) + 29 Leu-tRNA(Leu) + 16 Lys-tRNA(Lys) + 9 Met-tRNA(Met) + 17 Phe-tRNA(Phe) + 15 Pro-tRNA(Pro) + 16 Ser-tRNA(Ser) + 12 Thr-tRNA(Thr) + 2 Trp-tRNA(Trp) + 13 Tyr-tRNA(Tyr) + 19 Val-tRNA(Val) -> 1074 H+ + 1074 phosphate + 537 ADP + 537 GDP + 17 tRNA(Ala) + 13 tRNA(Arg) + 9 tRNA(Asn) + 12 tRNA(Asp) + 3 tRNA(Cys) + 10 tRNA(Gln) + 16 tRNA(Glu) + 17 tRNA(Gly) + 6 tRNA(His) + 17 tRNA(Ile) + 29 tRNA(Leu) + 16 tRNA(Lys) + 9 tRNA(Met) + 17 tRNA(Phe) + 15 tRNA(Pro) + 16 tRNA(Ser) + 12 tRNA(Thr) + 2 tRNA(Trp) + 13 tRNA(Tyr) + 19 tRNA(Val) + YPR183W_peptide | cytoplasm | - | - | -
r_YPR184W_peptide_translation | 6150 H2O + 3075 ATP + 3075 GTP + 84 Ala-tRNA(Ala) + 75 Arg-tRNA(Arg) + 89 Asn-tRNA(Asn) + 110 Asp-tRNA(Asp) + 20 Cys-tRNA(Cys) + 41 Gln-tRNA(Gln) + 94 Glu-tRNA(Glu) + 93 Gly-tRNA(Gly) + 41 His-tRNA(His) + 96 Ile-tRNA(Ile) + 148 Leu-tRNA(Leu) + 86 Lys-tRNA(Lys) + 27 Met-tRNA(Met) + 70 Phe-tRNA(Phe) + 84 Pro-tRNA(Pro) + 123 Ser-tRNA(Ser) + 67 Thr-tRNA(Thr) + 27 Trp-tRNA(Trp) + 78 Tyr-tRNA(Tyr) + 84 Val-tRNA(Val) -> 6150 H+ + 6150 phosphate + 3075 ADP + 3075 GDP + 84 tRNA(Ala) + 75 tRNA(Arg) + 89 tRNA(Asn) + 110 tRNA(Asp) + 20 tRNA(Cys) + 41 tRNA(Gln) + 94 tRNA(Glu) + 93 tRNA(Gly) + 41 tRNA(His) + 96 tRNA(Ile) + 148 tRNA(Leu) + 86 tRNA(Lys) + 27 tRNA(Met) + 70 tRNA(Phe) + 84 tRNA(Pro) + 123 tRNA(Ser) + 67 tRNA(Thr) + 27 tRNA(Trp) + 78 tRNA(Tyr) + 84 tRNA(Val) + YPR184W_peptide | cytoplasm | - | - | -
r_YPR191W_peptide_translation | 1478 H2O + 739 ATP + 739 GTP + 35 Ala-tRNA(Ala) + 16 Arg-tRNA(Arg) + 18 Asn-tRNA(Asn) + 25 Asp-tRNA(Asp) + Cys-tRNA(Cys) + 9 Gln-tRNA(Gln) + 21 Glu-tRNA(Glu) + 20 Gly-tRNA(Gly) + 3 His-tRNA(His) + 12 Ile-tRNA(Ile) + 47 Leu-tRNA(Leu) + 31 Lys-tRNA(Lys) + 2 Met-tRNA(Met) + 18 Phe-tRNA(Phe) + 12 Pro-tRNA(Pro) + 32 Ser-tRNA(Ser) + 19 Thr-tRNA(Thr) + 15 Tyr-tRNA(Tyr) + 33 Val-tRNA(Val) -> 1478 H+ + 1478 phosphate + 739 ADP + 739 GDP + 35 tRNA(Ala) + 16 tRNA(Arg) + 18 tRNA(Asn) + 25 tRNA(Asp) + tRNA(Cys) + 9 tRNA(Gln) + 21 tRNA(Glu) + 20 tRNA(Gly) + 3 tRNA(His) + 12 tRNA(Ile) + 47 tRNA(Leu) + 31 tRNA(Lys) + 2 tRNA(Met) + 18 tRNA(Phe) + 12 tRNA(Pro) + 32 tRNA(Ser) + 19 tRNA(Thr) + 15 tRNA(Tyr) + 33 tRNA(Val) + YPR191W_peptide | cytoplasm | - | - | -